One subsystem of Subdoligranulum (TobyL98/RP2_gutFBA), a genome-scale metabolic model of Subdoligranulum variabile DSM 15176: 6 reactions and 14 genes.

- Water + Nicotinamide adenine dinucleotide + glyoxylate => 2 proton + Nicotinamide adenine dinucleotide - reduced + oxalate(2-) in the cytosol. glyoxylate oxidase, encoded by 411471.5.peg.4998 or 411471.5.peg.885.
- proton + Nicotinamide adenine dinucleotide - reduced + (S)-lactaldehyde <=> (S)-propane-1,2-diol + Nicotinamide adenine dinucleotide in the cytosol. lacaldehyde reductase (S-propane-1,2-diol forming) (EC 1.1.1.77), encoded by 411471.5.peg.3596 or 411471.5.peg.835.
- Water + 2-phosphonatoglycolate(3-) => hydrogenphosphate + glycolate in the cytosol. Phosphoglycolate phosphatase (EC 3.1.3.18), encoded by 411471.5.peg.323 or 411471.5.peg.3989 or 411471.5.peg.437 or 411471.5.peg.5770.
- L-tartrate => Water + Oxaloacetate in the cytosol. L(+)-tartrate dehydratase (EC 4.2.1.32), encoded by (411471.5.peg.1081 and 411471.5.peg.1083) or (411471.5.peg.4254 and 411471.5.peg.4256).
- proton + Nicotinamide adenine dinucleotide - reduced + 2-Hydroxy-3-oxopropanoate <=> Nicotinamide adenine dinucleotide + D-glycerate in the cytosol. tartronate semialdehyde reductase (EC 1.1.1, 1.1.1.60), encoded by 411471.5.peg.2957 or 411471.5.peg.2961.
- proton + Nicotinamide adenine dinucleotide phosphate - reduced + 2-Hydroxy-3-oxopropanoate => Nicotinamide adenine dinucleotide phosphate + D-glycerate in the cytosol. tartronate semialdehyde reductase, NADP, encoded by 411471.5.peg.2957 or 411471.5.peg.2961.

Genes: 411471.5.peg.4998, 411471.5.peg.885, 411471.5.peg.3596, 411471.5.peg.835, 411471.5.peg.323, 411471.5.peg.3989, 411471.5.peg.437, 411471.5.peg.5770, 411471.5.peg.1081, 411471.5.peg.1083, 411471.5.peg.4254, 411471.5.peg.4256, 411471.5.peg.2957, 411471.5.peg.2961

Subsystem: Glyoxylate and dicarboxylate metabolism